One subsystem of Burkholderia.gladioli_6_model (LanCong07/maize), a genome-scale metabolic model of Burkholderia gladioli: 6 reactions and 1 gene.
The model file names no subsystems; reactions are grouped by the subsystem or pathway that their identifiers have in BiGG, VMH, KEGG or MetaCyc, so a group may be only a fragment of its pathway.

- Trans-2-Methylbut-2-enoyl-CoA + H2O → (S)-3-Hydroxy-2-methylbutyryl-CoA in the cytosol. 2 Methylprop 2 enoyl CoA  2 Methylbut 2 enoyl CoA (EC 4.2.1.17), no gene assigned.
- (S)-3-Hydroxy-2-methylbutyryl-CoA + Nicotinamide adenine dinucleotide ⇌ 2-Methyl-3-acetoacetyl-CoA + H+ + Nicotinamide adenine dinucleotide - reduced in the cytosol. 3 hydroxyacyl CoA dehydrogenase  2 Methylacetoacetyl CoA (EC 1.1.1.178, 1.1.1.35), no gene assigned.
- 2-Methyl-3-acetoacetyl-CoA + Coenzyme A → Acetyl-CoA + Propanoyl-CoA in the cytosol. 2-Methylacetyl-CoA thiolase (EC 2.3.1.16, 2.3.1.9), no gene assigned.
- 3-Methylbut-2-enoyl-CoA + ATP + Bicarbonate → 3-Methylglutaconyl-CoA + ADP + H+ + Phosphate in the cytosol. Methylcrotonoyl-CoA carboxylase (EC 6.4.1.4), encoded by bin2_fa_13.
- 3-Methylglutaconyl-CoA + H2O ⇌ Hydroxymethylglutaryl CoA in the cytosol. Methylglutaconyl-CoA hydratase (EC 4.2.1.18), no gene assigned.
- 4-Methyl-2-oxopentanoate + Coenzyme A + Nicotinamide adenine dinucleotide ⇌ CO2 + Isovaleryl-CoA + Nicotinamide adenine dinucleotide - reduced in the cytosol. 2-oxoisovalerate dehydrogenase (acylating; 4-methyl-2-oxopentaoate) (EC 1.2.1.25), no gene assigned.

Subsystem: Valine, leucine and isoleucine degradation